# Cardiolipin Biosynthesis CL(16:0/18:0/18:2(9Z,11Z)/i-24:0) (SMP0693638)

Organism: Rattus norvegicus
Category: Metabolite Pathway / Metabolic
Propagated by homology from SMP0238083

## Description
Cardiolipin (CL) is an important component of the inner mitochondrial membrane where it constitutes about 20% of the total lipid composition. It is essential for the optimal function of numerous enzymes that are involved in mitochondrial energy metabolism (Wikipedia). Cardiolipin biosynthesis occurs mainly in the mitochondria, but there also exists an alternative synthesis route for CDP-diacylglycerol that takes place in the endoplasmic reticulum. This second route may supplement this pathway. All membrane-localized enzymes are coloured dark green in the image. First, dihydroxyacetone phosphate (or glycerone phosphate) from glycolysis is used by the cytosolic enzyme glycerol-3-phosphate dehydrogenase [NAD(+)] to synthesize sn-glycerol 3-phosphate. Second, the mitochondrial outer membrane enzyme glycerol-3-phosphate acyltransferase esterifies an acyl-group to the sn-1 position of sn-glycerol 3-phosphate to form 1-acyl-sn-glycerol 3-phosphate (lysophosphatidic acid or LPA). Third, the enzyme 1-acyl-sn-glycerol-3-phosphate acyltransferase converts LPA into phosphatidic acid (PA or 1,2-diacyl-sn-glycerol 3-phosphate) by esterifying an acyl-group to the sn-2 position of the glycerol backbone. PA is then transferred to the inner mitochondrial membrane to continue cardiolipin synthesis. Fourth, magnesium-dependent phosphatidate cytidylyltransferase catalyzes the conversion of PA into CDP-diacylglycerol. Fifth, CDP-diacylglycerol--glycerol-3-phosphate 3-phosphatidyltransferase synthesizes phosphatidylglycerophosphate (PGP). Sixth, phosphatidylglycerophosphatase and protein-tyrosine phosphatase dephosphorylates PGP to form phosphatidylglycerol (PG). Last, cardiolipin synthase catalyzes the synthesis of cardiolipin by transferring a phosphatidyl group from a second CDP-diacylglycerol to PG. It requires a divalent metal cation cofactor.

## References
PMID 15057822, PMID 22673903, PMID 15489334, PMID 15632090